Pathway: Biosynthesis of secondary metabolites - Parazoarcus communis (part 2 of 3)
KEGG pathway acom01110
Organism: Parazoarcus communis (Prokaryotes > Bacteria > Betaproteobacteria > Parazoarcus)
Projected from a reference pathway through KEGG orthologs, so not all of it need apply to this organism.

## C5 isoprenoid biosynthesis, non-mevalonate pathway (module M00096, partly present)
6. 2-C-Methyl-D-erythritol 2,4-cyclodiphosphate <=> 1-Hydroxy-2-methyl-2-butenyl 4-diphosphate. 2-C-Methyl-D-erythritol 2,4-cyclodiphosphate + 2 Reduced ferredoxin <=> 1-Hydroxy-2-methyl-2-butenyl 4-diphosphate + H2O + 2 Oxidized ferredoxin (R08689, EC 1.17.7.1). Catalysed by (E)-4-hydroxy-3-methylbut-2-enyl-diphosphate synthase: CEW83_19050. Alternatively: 1-Hydroxy-2-methyl-2-butenyl 4-diphosphate + H2O + Oxidized flavodoxin <=> 2-C-Methyl-D-erythritol 2,4-cyclodiphosphate + Reduced flavodoxin (R10859, EC 1.17.7.3). Catalysed by (E)-4-hydroxy-3-methylbut-2-enyl-diphosphate synthase: CEW83_19050.
7. 1-Hydroxy-2-methyl-2-butenyl 4-diphosphate <=> Isopentenyl diphosphate. 1-Hydroxy-2-methyl-2-butenyl 4-diphosphate + 2 Reduced ferredoxin + 2 H+ <=> Isopentenyl diphosphate + 2 Oxidized ferredoxin + H2O (R05884, EC 1.17.7.4). Catalysed by 4-hydroxy-3-methylbut-2-en-1-yl diphosphate reductase: CEW83_07825.
8. Isopentenyl diphosphate <=> Dimethylallyl diphosphate. Reaction R01123. No gene is listed for this step.

## Lysine biosynthesis, DAP aminotransferase pathway, aspartate => lysine (module M00527, partly present)
1. L-Aspartate <=> 4-Phospho-L-aspartate. Reaction R00480 (CEW83_14270), as in step 1 of module M00018.
2. 4-Phospho-L-aspartate <=> L-Aspartate 4-semialdehyde. Reaction R02291 (asd), as in step 2 of module M00018.
3. L-Aspartate 4-semialdehyde <=> (2S,4S)-4-Hydroxy-2,3,4,5-tetrahydrodipicolinate. L-Aspartate 4-semialdehyde + Pyruvate <=> (2S,4S)-4-Hydroxy-2,3,4,5-tetrahydrodipicolinate + H2O (R10147, EC 4.3.3.7). Catalysed by 4-hydroxy-tetrahydrodipicolinate synthase: CEW83_00845.
4. (2S,4S)-4-Hydroxy-2,3,4,5-tetrahydrodipicolinate <=> 2,3,4,5-Tetrahydrodipicolinate. 2,3,4,5-Tetrahydrodipicolinate + NAD+ + H2O <=> (2S,4S)-4-Hydroxy-2,3,4,5-tetrahydrodipicolinate + NADH + H+ (R04198, EC 1.17.1.8). Catalysed by 4-hydroxy-tetrahydrodipicolinate reductase: CEW83_20875. Alternatively: 2,3,4,5-Tetrahydrodipicolinate + NADP+ + H2O <=> (2S,4S)-4-Hydroxy-2,3,4,5-tetrahydrodipicolinate + NADPH + H+ (R04199, EC 1.17.1.8). Catalysed by 4-hydroxy-tetrahydrodipicolinate reductase: CEW83_20875.
5. 2,3,4,5-Tetrahydrodipicolinate <=> LL-2,6-Diaminoheptanedioate. Reaction R07613. No gene is listed for this step.
6. LL-2,6-Diaminoheptanedioate <=> meso-2,6-Diaminoheptanedioate (R02735, EC 5.1.1.7). Catalysed by diaminopimelate epimerase: CEW83_19755.
7. meso-2,6-Diaminoheptanedioate <=> L-Lysine. meso-2,6-Diaminoheptanedioate <=> L-Lysine + CO2 (R00451, EC 4.1.1.20). Catalysed by diaminopimelate decarboxylase: lysA (CEW83_12520), CEW83_18875.

## Ornithine-ammonia cycle (module M00978, partly present)
1. Ammonia <=> L-Glutamine. ATP + L-Glutamate + Ammonia <=> ADP + Orthophosphate + L-Glutamine (R00253, EC 6.3.1.2). Catalysed by glutamine synthetase: glnT (CEW83_16655).
2. L-Glutamine <=> Carbamoyl phosphate. 2 ATP + L-Glutamine + HCO3- + H2O <=> 2 ADP + Orthophosphate + L-Glutamate + Carbamoyl phosphate (R00575, EC 6.3.5.5). Catalysed by carbamoyl-phosphate synthase small subunit: CEW83_20885.
3. Carbamoyl phosphate <=> L-Citrulline. Carbamoyl phosphate + L-Ornithine <=> Orthophosphate + L-Citrulline (R01398, EC 2.1.3.3). Catalysed by ornithine carbamoyltransferase: argF (CEW83_08030).
4. L-Citrulline <=> N-(L-Arginino)succinate. ATP + L-Citrulline + L-Aspartate <=> AMP + Diphosphate + N-(L-Arginino)succinate (R01954, EC 6.3.4.5). Catalysed by argininosuccinate synthase: CEW83_08025.
5. N-(L-Arginino)succinate <=> L-Arginine. N-(L-Arginino)succinate <=> Fumarate + L-Arginine (R01086, EC 4.3.2.1). Catalysed by argininosuccinate lyase: argH (CEW83_19380).
6. L-Arginine <=> CO2 + Ammonia. Reaction R13308. No gene is listed for this step.

## Pantothenate biosynthesis, valine/L-aspartate => pantothenate (module M00119, partly present)
1. L-Valine <=> 3-Methyl-2-oxobutanoic acid. Reaction R01214 (CEW83_10075, CEW83_14675), as in step 5 of module M00019.
2. 3-Methyl-2-oxobutanoic acid <=> 2-Dehydropantoate. 5,10-Methylenetetrahydrofolate + 3-Methyl-2-oxobutanoic acid + H2O <=> Tetrahydrofolate + 2-Dehydropantoate (R01226, EC 2.1.2.11). Catalysed by 3-methyl-2-oxobutanoate hydroxymethyltransferase: panB (CEW83_09730).
3. 2-Dehydropantoate <=> (R)-Pantoate. (R)-Pantoate + NADP+ <=> 2-Dehydropantoate + NADPH + H+ (R02472, EC 1.1.1.169). Catalysed by 2-dehydropantoate 2-reductase: CEW83_03500, CEW83_16235, CEW83_16420.
4. New starting compound: L-Aspartate <=> beta-Alanine. Reaction R00489. No gene is listed for this step.
5. (R)-Pantoate + beta-Alanine <=> Pantothenate. ATP + (R)-Pantoate + beta-Alanine <=> AMP + Diphosphate + Pantothenate (R02473, EC 6.3.2.1). Catalysed by pantoate--beta-alanine ligase: CEW83_09735.

## C10-C20 isoprenoid biosynthesis, bacteria (module M00364, partly present)
1. Dimethylallyl diphosphate + Isopentenyl diphosphate <=> Geranyl diphosphate. Dimethylallyl diphosphate + Isopentenyl diphosphate <=> Diphosphate + Geranyl diphosphate (R01658, EC 2.5.1.1). Catalysed by farnesyl diphosphate synthase: CEW83_07840.
2. Geranyl diphosphate + Isopentenyl diphosphate <=> trans,trans-Farnesyl diphosphate. Geranyl diphosphate + Isopentenyl diphosphate <=> Diphosphate + trans,trans-Farnesyl diphosphate (R02003, EC 2.5.1.10). Catalysed by farnesyl diphosphate synthase: CEW83_07840.
3. trans,trans-Farnesyl diphosphate + Isopentenyl diphosphate <=> Geranylgeranyl diphosphate. Reaction R02061. No gene is listed for this step.

## Further reactions
- 3-Oxo-OPC8-CoA <=> OPC6-CoA. OPC6-CoA + Acetyl-CoA <=> CoA + 3-Oxo-OPC8-CoA (R07891, EC 2.3.1.16). Catalysed by acetyl-CoA acyltransferase: CEW83_02640, CEW83_12620.
- 3-Oxo-OPC6-CoA <=> OPC4-CoA. OPC4-CoA + Acetyl-CoA <=> CoA + 3-Oxo-OPC6-CoA (R07895, EC 2.3.1.16). Catalysed by acetyl-CoA acyltransferase: CEW83_02640, CEW83_12620.
- 3-Oxo-OPC4-CoA <=> (+)-7-Isojasmonic acid CoA. (+)-7-Isojasmonic acid CoA + Acetyl-CoA <=> CoA + 3-Oxo-OPC4-CoA (R07899, EC 2.3.1.16). Catalysed by acetyl-CoA acyltransferase: CEW83_02640, CEW83_12620.
- Geranylgeranyl diphosphate <=> Prephytoene diphosphate. 2 Geranylgeranyl diphosphate <=> Diphosphate + Prephytoene diphosphate (R02065, EC 2.5.1.32). Catalysed by 15-cis-phytoene synthase: hpnD (CEW83_04350).
- Prephytoene diphosphate <=> 15-cis-Phytoene. Prephytoene diphosphate <=> Diphosphate + 15-cis-Phytoene (R04218, EC 2.5.1.32). Catalysed by 15-cis-phytoene synthase: hpnD.
- Acetyl-CoA <=> Acetoacetyl-CoA. 2 Acetyl-CoA <=> CoA + Acetoacetyl-CoA (R00238, EC 2.3.1.16, 2.3.1.9). Catalysed by acetyl-CoA C-acetyltransferase: CEW83_07980, CEW83_12645, CEW83_16890; acetyl-CoA acyltransferase: CEW83_02640, CEW83_12620.
- (S)-3-Hydroxy-3-methylglutaryl-CoA <=> (R)-Mevalonate. (R)-Mevalonate + CoA + 2 NAD+ <=> (S)-3-Hydroxy-3-methylglutaryl-CoA + 2 NADH + 2 H+ (R02081, EC 1.1.1.88). Catalysed by hydroxymethylglutaryl-CoA reductase: CEW83_14870.
- trans-Anhydromevalonate 5-phosphate <=> Isopentenyl phosphate. trans-Anhydromevalonate 5-phosphate <=> Isopentenyl phosphate + CO2 (R12895, EC 4.1.1.126). Catalysed by flavin prenyltransferase: CEW83_17735.
- Isochorismate <=> 2-Succinyl-5-enolpyruvyl-6-hydroxy-3-cyclohexene-1-carboxylate. Isochorismate + 2-Oxoglutarate <=> 2-Succinyl-5-enolpyruvyl-6-hydroxy-3-cyclohexene-1-carboxylate + CO2 (R08165, EC 2.2.1.9). Catalysed by 2-succinyl-5-enolpyruvyl-6-hydroxy-3-cyclohexene-1-carboxylate synthase: menD (CEW83_08590).
- D-Ribulose 1,5-bisphosphate <=> 2-Phosphoglycolate + 3-Phospho-D-glycerate. D-Ribulose 1,5-bisphosphate + Oxygen <=> 3-Phospho-D-glycerate + 2-Phosphoglycolate (R03140, EC 4.1.1.39). Catalysed by ribulose-bisphosphate carboxylase large chain: rbcL (CEW83_20565); ribulose-bisphosphate carboxylase small chain: CEW83_20560.
- 2-Phosphoglycolate <=> Glycolate. 2-Phosphoglycolate + H2O <=> Glycolate + Orthophosphate (R01334, EC 3.1.3.18). Catalysed by phosphoglycolate phosphatase: CEW83_04085, CEW83_04580, CEW83_10710.
- Glycolate + Oxygen <=> Glyoxylate + Hydrogen peroxide (R00475, EC 1.1.3.15). Catalysed by glycolate dehydrogenase FAD-linked subunit: CEW83_10285; glycolate dehydrogenase FAD-binding subunit: CEW83_10280; glycolate dehydrogenase iron-sulfur subunit: CEW83_10275.
- Glycine <=> L-Serine. 5,10-Methylenetetrahydrofolate + Glycine + H2O <=> Tetrahydrofolate + L-Serine (R00945, EC 2.1.2.1). Catalysed by glycine hydroxymethyltransferase: glyA (CEW83_20785).
- Hydroxypyruvate <=> D-Glycerate. D-Glycerate + NAD+ <=> Hydroxypyruvate + NADH + H+ (R01388, EC 1.1.1.29). Catalysed by glycerate dehydrogenase: CEW83_02755, CEW83_05860.
- Glycine <=> Ammonia. Glycine + Tetrahydrofolate + NAD+ <=> 5,10-Methylenetetrahydrofolate + Ammonia + CO2 + NADH + H+ (R01221, EC 1.4.1.27). Catalysed by glycine cleavage system P protein (glycine dehydrogenase): gcvP (CEW83_05200); dihydrolipoyl dehydrogenase: lpdA (CEW83_01400), lpdA (CEW83_01820), lpdA (CEW83_07760); glycine cleavage system T protein (aminomethyltransferase): gcvT (CEW83_05190); glycine cleavage system H protein: gcvH (CEW83_05195).
- 1,4-Dihydroxy-2-naphthoate + all-trans-Polyprenyl diphosphate <=> Demethylmenaquinol. all-trans-Polyprenyl diphosphate + 1,4-Dihydroxy-2-naphthoate <=> Demethylmenaquinol + Diphosphate + CO2 (R10757, EC 2.5.1.74). Catalysed by 1,4-dihydroxy-2-naphthoate polyprenyltransferase: CEW83_19800.
- Demethylmenaquinol <=> Menaquinol. Demethylmenaquinol + S-Adenosyl-L-methionine <=> Menaquinol + S-Adenosyl-L-homocysteine (R09736, EC 2.1.1.163). Catalysed by demethylmenaquinone methyltransferase / 2-methoxy-6-polyprenyl-1,4-benzoquinol methylase: CEW83_15130, CEW83_15755.
- D-Fructose 6-phosphate <=> D-Mannose 6-phosphate. D-Mannose 6-phosphate <=> D-Fructose 6-phosphate (R00772, EC 5.3.1.8). Catalysed by mannose-1-phosphate guanylyltransferase / mannose-6-phosphate isomerase: CEW83_08495, CEW83_08600.
- D-Mannose 6-phosphate <=> D-Mannose 1-phosphate (R01818, EC 5.4.2.8). Catalysed by phosphomannomutase / phosphoglucomutase: CEW83_10095.
- D-Mannose 1-phosphate <=> GDP-mannose. GTP + D-Mannose 1-phosphate <=> Diphosphate + GDP-mannose (R00885, EC 2.7.7.13). Catalysed by mannose-1-phosphate guanylyltransferase / mannose-6-phosphate isomerase: CEW83_08495, CEW83_08600.
- Uroporphyrinogen III <=> Precorrin 2. 2 S-Adenosyl-L-methionine + Uroporphyrinogen III <=> 2 S-Adenosyl-L-homocysteine + Precorrin 2 (R03194, EC 2.1.1.107). Catalysed by uroporphyrin-III C-methyltransferase: cobA (CEW83_17900), cobA (CEW83_19150); uroporphyrin-III C-methyltransferase: CEW83_19445.
- Anthranilate <=> Anthraniloyl-CoA. ATP + Anthranilate + CoA <=> AMP + Diphosphate + Anthraniloyl-CoA (R00982, EC 6.2.1.32). Catalysed by 2-aminobenzoate-CoA ligase: CEW83_03490.
- Anthraniloyl-CoA <=> 2-Methylquinolin-4-ol. Anthraniloyl-CoA + 2 Malonyl-CoA <=> 2-Methylquinolin-4-ol + 3 CO2 + 3 CoA (R12049, EC 2.3.1.-). Catalysed by acyl carrier protein: CEW83_04135, CEW83_15970, CEW83_15985.
- Indoleglycerol phosphate <=> Indole. Indoleglycerol phosphate <=> Indole + D-Glyceraldehyde 3-phosphate (R02340, EC 4.2.1.20). Catalysed by tryptophan synthase alpha chain: CEW83_00445; tryptophan synthase beta chain: trpB.
- L-Methionine <=> S-Adenosyl-L-methionine. Orthophosphate + Diphosphate + S-Adenosyl-L-methionine <=> ATP + L-Methionine + H2O (R00177, EC 2.5.1.6). Catalysed by S-adenosylmethionine synthetase: CEW83_19735.
- Prephenate <=> L-Arogenate. Oxaloacetate + L-Arogenate <=> L-Aspartate + Prephenate (R01731, EC 2.6.1.57). Catalysed by aromatic-amino-acid transaminase: CEW83_04055, CEW83_05630.
- Siroheme <=> 12,18-Didecarboxysiroheme. Siroheme <=> 12,18-Didecarboxysiroheme + 2 CO2 (R12000, EC 4.1.1.111). Catalysed by siroheme decarboxylase: CEW83_06720, CEW83_06725, CEW83_06730.
- L-Arogenate <=> L-Phenylalanine. L-Arogenate <=> L-Phenylalanine + H2O + CO2 (R00691, EC 4.2.1.51). Catalysed by chorismate mutase / prephenate dehydratase: pheA.
- L-Glutamate + L-Cysteine => gamma-L-Glutamyl-L-cysteine. ATP + L-Glutamate + L-Cysteine <=> ADP + Orthophosphate + gamma-L-Glutamyl-L-cysteine (R00894, EC 6.3.2.2). Catalysed by glutamate---cysteine ligase: CEW83_03030.
- trans,trans-Farnesyl diphosphate <=> di-trans,poly-cis-Undecaprenyl diphosphate. trans,trans-Farnesyl diphosphate + 8 Isopentenyl diphosphate <=> di-trans,poly-cis-Undecaprenyl diphosphate + 8 Diphosphate (R06447, EC 2.5.1.31). Catalysed by undecaprenyl diphosphate synthase: uppS (CEW83_04765).
- trans,trans-Farnesyl diphosphate <=> all-trans-Octaprenyl diphosphate. trans,trans-Farnesyl diphosphate + 5 Isopentenyl diphosphate <=> all-trans-Octaprenyl diphosphate + 5 Diphosphate (R09248, EC 2.5.1.90). Catalysed by octaprenyl-diphosphate synthase: CEW83_09685.
- S-Farnesyl protein <=> Protein C-terminal S-farnesyl-L-cysteine. S-Farnesyl protein + H2O <=> Protein C-terminal S-farnesyl-L-cysteine + Peptide (R09845, EC 3.4.24.84). Catalysed by STE24 endopeptidase: CEW83_07955.
- Acyl-carrier protein + Malonyl-CoA <=> Malonyl-[acyl-carrier protein]. Malonyl-CoA + Acyl-carrier protein <=> CoA + Malonyl-[acyl-carrier protein] (R01626, EC 2.3.1.39). Catalysed by [acyl-carrier-protein] S-malonyltransferase: fabD (CEW83_04125).
- Acetyl-CoA <=> Malonyl-CoA. ATP + Acetyl-CoA + HCO3- <=> ADP + Orthophosphate + Malonyl-CoA (R00742, EC 6.4.1.2). Catalysed by acetyl-CoA carboxylase, biotin carboxylase subunit: accC (CEW83_18310); acetyl-CoA carboxylase carboxyl transferase subunit alpha: CEW83_18550; acetyl-CoA carboxylase carboxyl transferase subunit beta: CEW83_00450; acetyl-CoA carboxylase biotin carboxyl carrier protein: accB (CEW83_18315).
- Acetaldehyde <=> Acetate. Acetaldehyde + NAD+ + H2O <=> Acetate + NADH + H+ (R00710, EC 1.2.1.3). Catalysed by aldehyde dehydrogenase (NAD+): CEW83_06495.
- Acetate <=> Acetyl-CoA. ATP + Acetate + CoA <=> AMP + Diphosphate + Acetyl-CoA (R00235, EC 6.2.1.1). Catalysed by acetyl-CoA synthetase: acs (CEW83_06560).
- Propanoyl-CoA + Acetyl-CoA <=> 2-Methylacetoacetyl-CoA. Propanoyl-CoA + Acetyl-CoA <=> CoA + 2-Methylacetoacetyl-CoA (R00927, EC 2.3.1.16). Catalysed by acetyl-CoA acyltransferase: CEW83_02640, CEW83_12620.
- Acetaldehyde <=> Acetate. Acetaldehyde + NADP+ + H2O <=> Acetate + NADPH + H+ (R00711, EC 1.2.1.-). Catalysed by aldehyde dehydrogenase: CEW83_09260.
- Malonyl-CoA <=> Dodecanoyl-[acyl-carrier protein]. Malonyl-CoA + Acetyl-CoA <=> Dodecanoyl-[acyl-carrier protein] (R11671). Catalysed by 3-oxoacyl-[acyl-carrier protein] reductase: CEW83_02730, CEW83_03710, fabG (CEW83_04130), CEW83_08580, CEW83_15905; enoyl-[acyl-carrier protein] reductase I: CEW83_05180, CEW83_07020; [acyl-carrier-protein] S-malonyltransferase: fabD.
- 4-Hydroxybenzoyl-CoA <=> 4-Hydroxybenzoate. 4-Hydroxybenzoyl-CoA + H2O <=> 4-Hydroxybenzoate + CoA (R01301, EC 3.1.2.23). Catalysed by 4-hydroxybenzoyl-CoA thioesterase: CEW83_03870.
- Pyruvate <=> Phosphoenolpyruvate. ATP + Pyruvate + H2O <=> AMP + Phosphoenolpyruvate + Orthophosphate (R00199, EC 2.7.9.2). Catalysed by pyruvate, water dikinase: CEW83_06330.
- Pyruvate <=> Phosphoenolpyruvate. ATP + Pyruvate <=> ADP + Phosphoenolpyruvate (R00200, EC 2.7.1.40). Catalysed by pyruvate kinase: pyk (CEW83_20590).
- Pyruvate <=> Acetyl-CoA. Pyruvate + CoA + NAD+ <=> Acetyl-CoA + CO2 + NADH + H+ (R00209, EC 1.2.1.104). Catalysed by pyruvate dehydrogenase E1 component: aceE (CEW83_01815), aceE (CEW83_07750); dihydrolipoyl dehydrogenase: lpdA; pyruvate dehydrogenase E2 component (dihydrolipoyllysine-residue acetyltransferase): aceF (CEW83_01810), aceF (CEW83_07755).
- Pyruvate <=> Acetyl-CoA. 2 Reduced ferredoxin + Acetyl-CoA + CO2 + 2 H+ <=> 2 Oxidized ferredoxin + Pyruvate + CoA (R01196, EC 1.2.7.1). Catalysed by pyruvate-ferredoxin/flavodoxin oxidoreductase: nifJ (CEW83_02885).
- Oxaloacetate <=> Phosphoenolpyruvate. GTP + Oxaloacetate <=> GDP + Phosphoenolpyruvate + CO2 (R00431, EC 4.1.1.32). Catalysed by phosphoenolpyruvate carboxykinase (GTP): CEW83_18945.
- Oxaloacetate <=> Phosphoenolpyruvate. ITP + Oxaloacetate <=> IDP + Phosphoenolpyruvate + CO2 (R00726, EC 4.1.1.32). Catalysed by phosphoenolpyruvate carboxykinase (GTP): CEW83_18945.
- 4-Coumarate <=> 4-Hydroxystyrene. 4-Coumarate <=> 4-Hydroxystyrene + CO2 (R02952, EC 4.1.1.102). Catalysed by flavin prenyltransferase: CEW83_17735.
- Sinapyl alcohol <=> Syringyl lignin (R03919, EC 1.11.1.21). Catalysed by catalase-peroxidase: katG (CEW83_16245).
- (S)-4-Hydroxymandelate <=> 4-Hydroxyphenylglyoxylate. (S)-4-Hydroxymandelate + Oxygen <=> 4-Hydroxyphenylglyoxylate + Hydrogen peroxide (R06633, EC 1.1.3.46). Catalysed by 4-hydroxymandelate oxidase: CEW83_18180.
- L-Tyrosine <=> 3-(4-Hydroxyphenyl)pyruvate. L-Tyrosine + 2-Oxoglutarate <=> 3-(4-Hydroxyphenyl)pyruvate + L-Glutamate (R00734, EC 2.6.1.57, 2.6.1.9). Catalysed by histidinol-phosphate aminotransferase: CEW83_00545, CEW83_10820; aromatic-amino-acid transaminase: CEW83_04055, CEW83_05630.
- Coniferyl alcohol <=> Guaiacyl lignin (R02596, EC 1.11.1.21). Catalysed by catalase-peroxidase: katG.
- 4-Coumaryl alcohol <=> p-Hydroxyphenyl lignin (R04007, EC 1.11.1.21). Catalysed by catalase-peroxidase: katG.
- Dimethylallyl diphosphate <=> tRNA containing 6-isopentenyladenosine. Dimethylallyl diphosphate + tRNA adenine <=> Diphosphate + tRNA containing 6-isopentenyladenosine (R01122, EC 2.5.1.75). Catalysed by tRNA dimethylallyltransferase: CEW83_08945.
- Dimethylallyl diphosphate <=> 1-Hydroxy-2-methyl-2-butenyl 4-diphosphate. Dimethylallyl diphosphate + 2 Oxidized ferredoxin + H2O <=> 1-Hydroxy-2-methyl-2-butenyl 4-diphosphate + 2 Reduced ferredoxin + 2 H+ (R08210, EC 1.17.7.4). Catalysed by 4-hydroxy-3-methylbut-2-en-1-yl diphosphate reductase: CEW83_07825.
- Menaquinone <=> Menaquinol. Menaquinone + H+ + NADH <=> Menaquinol + NAD+ (R02964, EC 1.6.5.2). Catalysed by NAD(P)H dehydrogenase (quinone): CEW83_15015; NAD(P)H dehydrogenase (quinone): wrbA (CEW83_09090), CEW83_11480; NAD(P)H dehydrogenase (quinone): CEW83_03010.
- Phylloquinol <=> Phylloquinone. Phylloquinone + NADH + H+ <=> Phylloquinol + NAD+ (R03816, EC 1.6.5.2). Catalysed by NAD(P)H dehydrogenase (quinone): CEW83_15015; NAD(P)H dehydrogenase (quinone): wrbA, CEW83_11480; NAD(P)H dehydrogenase (quinone): CEW83_03010.
- L-Valine <=> 3-Methyl-2-oxobutanoic acid. L-Valine + Pyruvate <=> 3-Methyl-2-oxobutanoic acid + L-Alanine (R01215, EC 2.6.1.66). Catalysed by alanine-synthesizing transaminase: CEW83_05900.
- L-Valine <=> 3-Methyl-2-oxobutanoic acid. L-Valine + H2O + NAD+ <=> 3-Methyl-2-oxobutanoic acid + Ammonia + NADH + H+ (R01434, EC 1.4.1.9). Catalysed by leucine dehydrogenase: CEW83_10655.
- L-Isoleucine <=> (S)-3-Methyl-2-oxopentanoic acid. L-Isoleucine + NAD+ + H2O <=> (S)-3-Methyl-2-oxopentanoic acid + Ammonia + NADH + H+ (R02196, EC 1.4.1.9). Catalysed by leucine dehydrogenase: CEW83_10655.
- 2-Oxoglutarate <=> Succinyl-CoA. 2-Oxoglutarate + CoA + NAD+ <=> Succinyl-CoA + CO2 + NADH + H+ (R08549, EC 1.2.1.105). Catalysed by 2-oxoglutarate dehydrogenase E1 component: CEW83_01390; dihydrolipoyl dehydrogenase: lpdA; 2-oxoglutarate dehydrogenase E2 component (dihydrolipoamide succinyltransferase): CEW83_01395.
- L-Glutamate <=> 2-Oxoglutarate. 2 L-Glutamate + NADP+ <=> L-Glutamine + 2-Oxoglutarate + NADPH + H+ (R00114, EC 1.4.1.13). Catalysed by glutamate synthase (NADPH) large chain: CEW83_12460; glutamate synthase (NADPH) small chain: gltD (CEW83_12455).
- L-Glutamate <=> L-Glutamyl 5-phosphate. ATP + L-Glutamate <=> ADP + L-Glutamyl 5-phosphate (R00239, EC 2.7.2.11). Catalysed by glutamate 5-kinase: CEW83_10315.
- L-Glutamate <=> N-Acetyl-L-glutamate. Acetyl-CoA + L-Glutamate <=> CoA + N-Acetyl-L-glutamate (R00259, EC 2.3.1.1). Catalysed by glutamate N-acetyltransferase / amino-acid N-acetyltransferase: CEW83_18470; amino-acid N-acetyltransferase: CEW83_20645.
- N-Acetyl-L-glutamate <=> N-Acetyl-L-glutamate 5-phosphate. ATP + N-Acetyl-L-glutamate <=> ADP + N-Acetyl-L-glutamate 5-phosphate (R02649, EC 2.7.2.8). Catalysed by acetylglutamate kinase: argB (CEW83_18895).
- Uroporphyrinogen I <=> Coproporphyrinogen I. Uroporphyrinogen I <=> Coproporphyrinogen I + 4 CO2 (R04972, EC 4.1.1.37). Catalysed by uroporphyrinogen decarboxylase: CEW83_14005.
- Heme <=> Heme O. Heme + H2O + trans,trans-Farnesyl diphosphate <=> Heme O + Diphosphate (R07411, EC 2.5.1.141). Catalysed by heme o synthase: CEW83_12905.
- Heme O <=> Heme A. Heme O + H2O + 2 Acceptor <=> Heme A + 2 Reduced acceptor (R07412, EC 1.17.99.9). Catalysed by heme a synthase: CEW83_12910.
- 3-Phospho-D-glycerate <=> 3-Phospho-D-glyceroyl phosphate. ATP + 3-Phospho-D-glycerate <=> ADP + 3-Phospho-D-glyceroyl phosphate (R01512, EC 2.7.2.3). Catalysed by phosphoglycerate kinase: pgk (CEW83_20600).
- 3-Phospho-D-glycerate <=> 3-Phosphonooxypyruvate. 3-Phospho-D-glycerate + NAD+ <=> 3-Phosphonooxypyruvate + NADH + H+ (R01513, EC 1.1.1.95). Catalysed by D-3-phosphoglycerate dehydrogenase / 2-oxoglutarate reductase: CEW83_02995.
- L-Serine <=> Pyruvate. L-Serine <=> Pyruvate + Ammonia (R00220, EC 4.3.1.17, 4.3.1.19). Catalysed by L-serine dehydratase: CEW83_00680; threonine dehydratase: CEW83_01855, ilvA (CEW83_20165).
- L-Serine <=> O-Phospho-L-serine. O-Phospho-L-serine + H2O <=> L-Serine + Orthophosphate (R00582, EC 3.1.3.3). Catalysed by phosphoserine phosphatase: serB (CEW83_04665); phosphoserine / homoserine phosphotransferase: CEW83_17160.
- O-Phospho-L-serine <=> 3-Phosphonooxypyruvate. O-Phospho-L-serine + 2-Oxoglutarate <=> 3-Phosphonooxypyruvate + L-Glutamate (R04173, EC 2.6.1.52). Catalysed by phosphoserine aminotransferase: CEW83_00535.
- L-Cystathionine <=> L-Homocysteine. L-Cystathionine + H2O <=> L-Homocysteine + Ammonia + Pyruvate (R01286, EC 4.4.1.13). Catalysed by cysteine-S-conjugate beta-lyase: CEW83_11700.
- L-Homocysteine <=> L-Methionine. 5-Methyltetrahydrofolate + L-Homocysteine <=> Tetrahydrofolate + L-Methionine (R00946, EC 2.1.1.13). Catalysed by 5-methyltetrahydrofolate--homocysteine methyltransferase: CEW83_17325.
- 2-(2'-Methylthio)ethylmalic acid <=> 3-(2'-Methylthio)ethylmalic acid (R08620, EC 4.2.1.170). Catalysed by 3-isopropylmalate/(R)-2-methylmalate dehydratase large subunit: leuC.
- 2-Oxo-5-methylthiopentanoic acid <=> Homomethionine. 2-Oxo-5-methylthiopentanoic acid + L-Amino acid <=> Homomethionine + 2-Oxo acid (R08622, EC 2.6.1.-). Catalysed by branched-chain amino acid aminotransferase: CEW83_10075, CEW83_14675.
- D-Glycerate <=> 2-Phospho-D-glycerate. D-Glycerate + ATP <=> 2-Phospho-D-glycerate + ADP (R08572, EC 2.7.1.165). Catalysed by glycerate 2-kinase: CEW83_01925, CEW83_02750.
- 2-Phospho-D-glycerate <=> Phosphoenolpyruvate. 2-Phospho-D-glycerate <=> Phosphoenolpyruvate + H2O (R00658, EC 4.2.1.11). Catalysed by enolase 1/2/3: CEW83_01290.
- 2-Phospho-D-glycerate <=> 3-Phospho-D-glycerate (R01518, EC 5.4.2.11). Catalysed by 2,3-bisphosphoglycerate-dependent phosphoglycerate mutase: gpmA (CEW83_20750); 2,3-bisphosphoglycerate-dependent phosphoglycerate mutase: CEW83_20790.
- Ammonia <=> L-Glutamine. L-Glutamine + H2O <=> L-Glutamate + Ammonia (R00256, EC 3.5.1.2, 6.3.5.5). Catalysed by glutaminase: CEW83_15455; carbamoyl-phosphate synthase small subunit: CEW83_20885.
- L-Proline <=> (S)-1-Pyrroline-5-carboxylate. L-Proline + NAD+ <=> (S)-1-Pyrroline-5-carboxylate + NADH + H+ (R01248, EC 1.5.1.2). Catalysed by pyrroline-5-carboxylate reductase: CEW83_13345.
- L-Proline <=> (S)-1-Pyrroline-5-carboxylate. L-Proline + NADP+ <=> (S)-1-Pyrroline-5-carboxylate + NADPH + H+ (R01251, EC 1.5.1.2). Catalysed by pyrroline-5-carboxylate reductase: CEW83_13345.
- L-Proline <=> (S)-1-Pyrroline-5-carboxylate. L-Proline + Quinone <=> (S)-1-Pyrroline-5-carboxylate + Hydroquinone (R01253, EC 1.5.5.2). Catalysed by RHH-type transcriptional regulator, proline utilization regulon repressor / proline dehydrogenase / delta 1-pyrroline-5-carboxylate dehydrogenase: putA (CEW83_17120).
- ATP + Glycerol <=> ADP + sn-Glycerol 3-phosphate (R00847, EC 2.7.1.30). Catalysed by glycerol kinase: glpK (CEW83_09930).
- Links D-Glyceraldehyde and D-Glycerate. D-Glyceraldehyde + NAD+ + H2O <=> D-Glycerate + NADH + H+ (R01752, EC 1.2.1.3). Catalysed by aldehyde dehydrogenase (NAD+): CEW83_06495.
- CDP-diacylglycerol <=> Phosphatidylserine. CDP-diacylglycerol + L-Serine <=> CMP + Phosphatidylserine (R01800, EC 2.7.8.8). Catalysed by CDP-diacylglycerol---serine O-phosphatidyltransferase: pssA (CEW83_09015).
- Phosphatidylserine <=> Phosphatidylethanolamine. Phosphatidylserine <=> Phosphatidylethanolamine + CO2 (R02055, EC 4.1.1.65). Catalysed by phosphatidylserine decarboxylase: psd (CEW83_13780).
